acyl-CoA hydrolysis in an organism or community that the file does not name
Subsystem of Generated from BioCyc Pathway/Genome Database (bernardnguyen/RetSynth), a genome-scale metabolic model of an organism or community that the file does not name. It holds 18 reactions and 5 genes.

- 2-hydroxyphytanoyl-CoA + H2O → 16-hydroxyphytanate + CoA + H+ in the CCO-CYTOSOL. THIOESTER-RXN[CCO-CYTOSOL]-2-HYDROXYPHYTANOYL-COA/WATER//CPD-18172/CO-A/PROTON.65. (EC 3.1.2.2), encoded by (AT1G01710) or (G-9360) or (b0452) or (b1253).
- 2-hydroxyphytanoyl-CoA + H2O → 16-hydroxyphytanate + CoA + H+ in the CCO-PERI-BAC. THIOESTER-RXN[CCO-PERI-BAC]-2-HYDROXYPHYTANOYL-COA/WATER//CPD-18172/CO-A/PROTON.66. (EC 3.1.2.2), encoded by b0494.
- heptanoyl-CoA + H2O → heptanoate + CoA + H+ in the CCO-CYTOSOL. THIOESTER-RXN[CCO-CYTOSOL]-CPD-14432/WATER//CPD-7619/CO-A/PROTON.51. (EC 3.1.2.2), encoded by (AT1G01710) or (G-9360) or (b0452) or (b1253).
- heptanoyl-CoA + H2O → heptanoate + CoA + H+ in the CCO-PERI-BAC. THIOESTER-RXN[CCO-PERI-BAC]-CPD-14432/WATER//CPD-7619/CO-A/PROTON.52. (EC 3.1.2.2), encoded by b0494.
- octanoyl-CoA + H2O → octanoate + CoA + H+ in the CCO-CYTOSOL. THIOESTER-RXN[CCO-CYTOSOL]-CPD-196/WATER//CPD-195/CO-A/PROTON.48. (EC 3.1.2.2), encoded by (AT1G01710) or (G-9360) or (b0452) or (b1253).
- octanoyl-CoA + H2O → octanoate + CoA + H+ in the CCO-PERI-BAC. THIOESTER-RXN[CCO-PERI-BAC]-CPD-196/WATER//CPD-195/CO-A/PROTON.49. (EC 3.1.2.2), encoded by b0494.
- hexanoyl-CoA + H2O → hexanoate + CoA + H+ in the CCO-CYTOSOL. THIOESTER-RXN[CCO-CYTOSOL]-HEXANOYL-COA/WATER//HEXANOATE/CO-A/PROTON.55. (EC 3.1.2.2), encoded by (AT1G01710) or (G-9360) or (b0452) or (b1253).
- hexanoyl-CoA + H2O → hexanoate + CoA + H+ in the CCO-PERI-BAC. THIOESTER-RXN[CCO-PERI-BAC]-HEXANOYL-COA/WATER//HEXANOATE/CO-A/PROTON.56. (EC 3.1.2.2), encoded by b0494.
- butanoyl-CoA + H2O → butanoate + CoA + H+ in the CCO-CYTOSOL. THIOESTER-RXN[CCO-CYTOSOL]-BUTYRYL-COA/WATER//BUTYRIC_ACID/CO-A/PROTON.57. (EC 3.1.2.2), encoded by (AT1G01710) or (G-9360) or (b0452) or (b1253).
- butanoyl-CoA + H2O → butanoate + CoA + H+ in the CCO-PERI-BAC. THIOESTER-RXN[CCO-PERI-BAC]-BUTYRYL-COA/WATER//BUTYRIC_ACID/CO-A/PROTON.58. (EC 3.1.2.2), encoded by b0494.
- pentanoyl-CoA + H2O → pentanoate + CoA + H+ in the CCO-CYTOSOL. THIOESTER-RXN[CCO-CYTOSOL]-PENTANOYLCOA-CPD/WATER//VALERATE/CO-A/PROTON.58. (EC 3.1.2.2), encoded by (AT1G01710) or (G-9360) or (b0452) or (b1253).
- pentanoyl-CoA + H2O → pentanoate + CoA + H+ in the CCO-PERI-BAC. THIOESTER-RXN[CCO-PERI-BAC]-PENTANOYLCOA-CPD/WATER//VALERATE/CO-A/PROTON.59. (EC 3.1.2.2), encoded by b0494.
- (R)-2-hydroxy-stearoyl-CoA + H2O → (R)-2-hydroxystearate + CoA + H+ in the CCO-CYTOSOL. THIOESTER-RXN[CCO-CYTOSOL]-CPD-14717/WATER//R-2-HYDROXYSTEARATE/CO-A/PROTON.62. (EC 3.1.2.2), encoded by (AT1G01710) or (G-9360) or (b0452) or (b1253).
- (R)-2-hydroxy-stearoyl-CoA + H2O → (R)-2-hydroxystearate + CoA + H+ in the CCO-PERI-BAC. THIOESTER-RXN[CCO-PERI-BAC]-CPD-14717/WATER//R-2-HYDROXYSTEARATE/CO-A/PROTON.63. (EC 3.1.2.2), encoded by b0494.
- (R)-2-hydroxy-palmitoyl-CoA + H2O → (R)-2-hydroxyhexadecanoate + CoA + H+ in the CCO-CYTOSOL. THIOESTER-RXN[CCO-CYTOSOL]-CPD-14718/WATER//CPD-14716/CO-A/PROTON.52. (EC 3.1.2.2), encoded by (AT1G01710) or (G-9360) or (b0452) or (b1253).
- (R)-2-hydroxy-palmitoyl-CoA + H2O → (R)-2-hydroxyhexadecanoate + CoA + H+ in the CCO-PERI-BAC. THIOESTER-RXN[CCO-PERI-BAC]-CPD-14718/WATER//CPD-14716/CO-A/PROTON.53. (EC 3.1.2.2), encoded by b0494.
- lignoceroyl-CoA + H2O → lignocerate + CoA + H+ in the CCO-CYTOSOL. THIOESTER-RXN[CCO-CYTOSOL]-CPD-10280/WATER//TETRACOSANOATE/CO-A/PROTON.57. (EC 3.1.2.2), encoded by (AT1G01710) or (G-9360) or (b0452) or (b1253).
- lignoceroyl-CoA + H2O → lignocerate + CoA + H+ in the CCO-PERI-BAC. THIOESTER-RXN[CCO-PERI-BAC]-CPD-10280/WATER//TETRACOSANOATE/CO-A/PROTON.58. (EC 3.1.2.2), encoded by b0494.

Genes: AT1G01710, G-9360, b0452, b1253, b0494